Cardiolipin Biosynthesis CL(i-14:0/i-15:0/i-20:0/a-17:0)[rac] (PW539073)

Organism: Mus musculus
Category: Metabolic
Propagated by homology from PW450527

Reactions among these elements
1. Dihydroxyacetone phosphate + NADH => Glycerol 3-phosphate + NAD; catalyst: Glycerol-3-phosphate dehydrogenase [NAD(+)], cytoplasmic (Gpd1)
2. Isotetradecanoyl-CoA + Glycerol 3-phosphate => Coenzyme A + LysoPA(i-14:0/0:0); catalyst: Glycerol-3-phosphate acyltransferase
3. LysoPA(i-14:0/0:0) + Isopentadecanoyl-CoA => PA(i-14:0/i-15:0) + Coenzyme A; catalyst: 1-Acyl-sn-glycerol-3-phosphate acyltransferase epsilon
4. Cytidine triphosphate + PA(i-14:0/i-15:0) => Pyrophosphate + CDP-DG(i-14:0/i-15:0); catalyst: Phosphatidate cytidylyltransferase 2
5. CDP-DG(i-14:0/i-15:0) + Glycerol 3-phosphate => PGP(i-14:0/i-15:0) + Cytidine monophosphate; catalyst: CDP-diacylglycerol--glycerol-3-phosphate 3-phosphatidyltransferase, mitochondrial

Proteins
Glycerol-3-phosphate dehydrogenase [NAD(+)], cytoplasmic (Gpd1, P13707); Glycerol-3-phosphate dehydrogenase [NAD(+)], cytoplasmic (Gpd1, Q5DTS5); 1-Acyl-sn-glycerol-3-phosphate acyltransferase epsilon (Agpat5, Q9D1E8); 1-acyl-sn-glycerol-3-phosphate acyltransferase epsilon (Agpat5, Q8CGN6); Phosphatidate cytidylyltransferase 2 (Cds2, Q99L43); Phosphatidate cytidylyltransferase 2 (Cds2, Q6NSU1); CDP-diacylglycerol--glycerol-3-phosphate 3-phosphatidyltransferase, mitochondrial (Pgs1, Q8BHF7); CDP-diacylglycerol--glycerol-3-phosphate 3-phosphatidyltransferase, mitochondrial (Pgs1, Q8R4R7); Phosphatidylglycerophosphatase and protein-tyrosine phosphatase 1 (Ptpmt1, Q66GT5); Phosphatidylglycerophosphatase and protein-tyrosine phosphatase 1 (Ptpmt1, Q9D622); Glycerol-3-phosphate acyltransferase; Cardiolipin synthase

Genes in the diagram
Gpam, Crls1

Metabolites
CDP-DG(i-14:0/i-15:0); CDP-DG(i-20:0/a-17:0); Coenzyme A; Cytidine monophosphate; Cytidine triphosphate; Dihydroxyacetone phosphate; Glycerol 3-phosphate; Hydrogen Ion; Isopentadecanoyl-CoA; Isotetradecanoyl-CoA; LysoPA(i-14:0/0:0); NAD; NADH; PA(i-14:0/i-15:0); PG(16:0/16:0); PGP(i-14:0/i-15:0); Phosphate; Pyrophosphate; Water

Description
Cardiolipin (CL) is an important component of the inner mitochondrial membrane where it constitutes about 20% of the total lipid composition. It is essential for the optimal function of numerous enzymes that are involved in mitochondrial energy metabolism (Wikipedia). Cardiolipin biosynthesis occurs mainly in the mitochondria, but there also exists an alternative synthesis route for CDP-diacylglycerol that takes place in the endoplasmic reticulum. This second route may supplement this pathway. All membrane-localized enzymes are coloured dark green in the image. First, dihydroxyacetone phosphate (or glycerone phosphate) from glycolysis is used by the cytosolic enzyme glycerol-3-phosphate dehydrogenase [NAD(+)] to synthesize sn-glycerol 3-phosphate. Second, the mitochondrial outer membrane enzyme glycerol-3-phosphate acyltransferase esterifies an acyl-group to the sn-1 position of sn-glycerol 3-phosphate to form 1-acyl-sn-glycerol 3-phosphate (lysophosphatidic acid or LPA). Third, the enzyme 1-acyl-sn-glycerol-3-phosphate acyltransferase converts LPA into phosphatidic acid (PA or 1,2-diacyl-sn-glycerol 3-phosphate) by esterifying an acyl-group to the sn-2 position of the glycerol backbone. PA is then transferred to the inner mitochondrial membrane to continue cardiolipin synthesis. Fourth, magnesium-dependent phosphatidate cytidylyltransferase catalyzes the conversion of PA into CDP-diacylglycerol. Fifth, CDP-diacylglycerol--glycerol-3-phosphate 3-phosphatidyltransferase synthesizes phosphatidylglycerophosphate (PGP). Sixth, phosphatidylglycerophosphatase and protein-tyrosine phosphatase dephosphorylates PGP to form phosphatidylglycerol (PG). Last, cardiolipin synthase catalyzes the synthesis of cardiolipin by transferring a phosphatidyl group from a second CDP-diacylglycerol to PG. It requires a divalent metal cation cofactor.